CP060288 (sDiegoMart/coralme): Iron uptake and metabolism
Organism: an organism or community that the file does not name
6 reactions and 5 genes.
The model file names no subsystems; reactions are grouped by the subsystem or pathway that their identifiers have in BiGG, VMH, KEGG or MetaCyc, so a group may be only a fragment of its pathway.

1. Flavodoxin reductase (NADPH) (FLDR2), EC 1.18.1.2
   NADPH + 2 Flavodoxin semi oxidized => H+ + NADP+ + 2 Flavodoxin reduced  (cytosol)
   Genes: G_PA14_20140 and G_PA14_19660
   MetaNetX MNXR99599

2. Ferredoxin oxidoreductase (FRDO4r), EC 1.18.1.2
   H+ + NADP+ + 2 Ferredoxin oxided form 2Fe 2S <=> NADPH + 2 Ferredoxin oxided form 2Fe 2S  (cytosol)
   Genes: G_PA14_14800 and G_PA14_61060

3. Ferredoxin oxidoreductase (FRDO7r), EC 1.18.1.2
   H+ + NAD+ + 2 Ferredoxin oxided form 2Fe 2S <=> NADH + 2 Ferredoxin oxided form 2Fe 2S  (cytosol)
   Genes: G_PA14_14800 and G_PA14_61060

4. Ferric dicitrate chelation (FE3DCITCH)
   2 Citrate + Fe3+ <=> Fe(III)dicitrate  (cytosol)
   Genes: G_PA_s0001

5. Ferric dicitrate reductase  frxr 22 (FE3DCITR2), EC 1.18.1.2
   Ferredoxin oxided form 2Fe 2S + Fe(III)dicitrate => 2 Citrate + Fe2+ + Ferredoxin oxided form 2Fe 2S  (cytosol)
   Genes: G_PA14_14800 and G_PA14_61060

6. Ferric dicitrate reductase  fmn (FE3DCITR3), EC 1.18.1.2
   Reduced FMN + 2 Fe(III)dicitrate => 2 H+ + 4 Citrate + FMN + 2 Fe2+  (cytosol)
   Genes: G_PA14_20140 or G_PA14_61060

Genes: G_PA14_20140, G_PA14_19660, G_PA14_14800, G_PA14_61060, G_PA_s0001